One subsystem of Propionibacterium avidum 44067 (epalanques/MSBHH), a genome-scale metabolic model of Cutibacterium avidum 44067: 12 reactions and 16 genes.

- NADP+ + L-arabinitol ⇌ H+ + NADPH + L-arabinose in the cytosol. L-arabinitol:NADP oxidoreductase (EC 1.1.1.21), encoded by g.30858.CDS.514.
- L-arabinose ⇌ L-Ribulose in the cytosol. L-arabinose isomerase (EC 5.3.1.4), encoded by g.30858.CDS.889 or g.30858.CDS.1912 or g.30858.CDS.2007.
- D-glucuronate ⇌ D-Fructuronate in the cytosol. glucuronate isomerase (D-glucuronate) (EC 5.3.1.12), encoded by g.30858.CDS.2094.
- NAD+ + D-Mannonate ⇌ H+ + NADH + D-Fructuronate in the cytosol. Mannonate oxidoreductase (EC 1.1.1.57), encoded by g.30858.CDS.2120 or g.30858.CDS.2086.
- D-Galacturonate ⇌ D-Tagaturonate in the cytosol. glucuronate isomerase (D-galacturonate) (EC 5.3.1.12), encoded by g.30858.CDS.2094.
- D-Mannonate → H2O + 2-Dehydro-3-deoxy-D-gluconate in the cytosol. D-mannonate hydrolyase (EC 4.2.1.8), encoded by g.30858.CDS.2069 or g.30858.CDS.2341.
- ATP + 2-Dehydro-3-deoxy-D-gluconate ⇌ H+ + ADP + 2-Dehydro-3-deoxy-D-gluconate 6-phosphate in the cytosol. 2-dehydro-3-deoxygluconate kinase (EC 2.7.1.45), encoded by 1170318.3.peg.1361 or 1170318.3.peg.1785.
- L-Ribulose 5-phosphate ⇌ L-Xylulose 5-phosphate in the cytosol. L-ribulose-5-phosphate 3-epimerase (EC 5.1.3.22, 5.-.-.-), encoded by 1170318.3.peg.1022.
- D-ribulose → D-Arabinose in the cytosol. Ribulose isomerase, irreversible (EC 5.3.1.3), encoded by unknown gene.
- L-Ribulose 5-phosphate ⇌ D-xylulose 5-phosphate(2-) in the cytosol. L-ribulose-phosphate 4-epimerase (EC 5.1.3.4), encoded by g.30858.CDS.910 or g.30858.CDS.1692.
- H2O + 2 NAD+ + UDPglucose ⇌ 3 H+ + 2 NADH + UDP-D-glucuronate in the cytosol. UDPglucoseNAD+ oxidoreductase (EC 1.1.1.22), encoded by g.30858.CDS.1293.
- aldehydo-D-xylose ⇌ D-xylulose in the cytosol. xylose isomerase (EC 5.3.1.5), encoded by g.30858.CDS.102.

Subsystem: Pentose and glucuronate interconversions